A KEGG organism pathway
Organism: Actinobacillus suis H91-0380 (Prokaryotes > Bacteria > other Gammaproteobacteria > Actinobacillus)
Genes are placed on KEGG's reference pathway by orthology. The organism may not use every step.

Reaction sequence 1:
(1) 2-Oxoglutarate + Enzyme N6-(lipoyl)lysine => [Dihydrolipoyllysine-residue succinyltransferase] S-succinyldihydrolipoyllysine. 2-Oxoglutarate + Thiamin diphosphate <=> 3-Carboxy-1-hydroxypropyl-ThPP + CO2 (R00621, EC 1.2.4.2). Catalysed by 2-oxoglutarate dehydrogenase E1 component: sucA (ASU2_02980). Then: 3-Carboxy-1-hydroxypropyl-ThPP + Enzyme N6-(lipoyl)lysine <=> [Dihydrolipoyllysine-residue succinyltransferase] S-succinyldihydrolipoyllysine + Thiamin diphosphate (R03316, EC 1.2.4.2). Catalysed by 2-oxoglutarate dehydrogenase E1 component: sucA. Alternatively: 2-Oxoglutarate + Enzyme N6-(lipoyl)lysine <=> [Dihydrolipoyllysine-residue succinyltransferase] S-succinyldihydrolipoyllysine + CO2 (R01700, EC 1.2.4.2). Catalysed by 2-oxoglutarate dehydrogenase E1 component: sucA.
(2) [Dihydrolipoyllysine-residue succinyltransferase] S-succinyldihydrolipoyllysine <=> Succinyl-CoA + Enzyme N6-(dihydrolipoyl)lysine. Succinyl-CoA + Enzyme N6-(dihydrolipoyl)lysine <=> CoA + [Dihydrolipoyllysine-residue succinyltransferase] S-succinyldihydrolipoyllysine (R02570, EC 2.3.1.61). Catalysed by 2-oxoglutarate dehydrogenase E2 component (dihydrolipoamide succinyltransferase): ASU2_02975.
(3) Enzyme N6-(dihydrolipoyl)lysine <=> Enzyme N6-(lipoyl)lysine. Enzyme N6-(dihydrolipoyl)lysine + NAD+ <=> Enzyme N6-(lipoyl)lysine + NADH + H+ (R07618, EC 1.8.1.4). Catalysed by dihydrolipoyl dehydrogenase: ASU2_03115.
(4) Succinyl-CoA <=> Succinate. ATP + Succinate + CoA <=> ADP + Orthophosphate + Succinyl-CoA (R00405, EC 6.2.1.5). Catalysed by succinyl-CoA synthetase alpha subunit: ASU2_02960; succinyl-CoA synthetase beta subunit: sucC (ASU2_02965).
(5) Succinate <=> Fumarate. Quinone + Succinate <=> Hydroquinone + Fumarate (R02164, EC 1.3.5.1). Catalysed by succinate dehydrogenase flavoprotein subunit: ASU2_10245; succinate dehydrogenase iron-sulfur subunit: ASU2_10250; succinate dehydrogenase subunit C: ASU2_10255; succinate dehydrogenase subunit D: ASU2_10260.
(6) Fumarate <=> (S)-Malate. (S)-Malate <=> Fumarate + H2O (R01082, EC 4.2.1.2). Catalysed by fumarate hydratase, class II: fumC (ASU2_08630).
(7) (S)-Malate => Oxaloacetate. (S)-Malate + NAD+ <=> Oxaloacetate + NADH + H+ (R00342, EC 1.1.1.37). Catalysed by malate dehydrogenase: ASU2_00285. Alternatively: (S)-Malate + Quinone <=> Oxaloacetate + Hydroquinone (R00361, EC 1.1.5.4). Catalysed by malate dehydrogenase (quinone): ASU2_08915.

Reaction sequence 2:
(1) Pyruvate + Thiamin diphosphate => 2-(alpha-Hydroxyethyl)thiamine diphosphate. Pyruvate + Thiamin diphosphate <=> 2-(alpha-Hydroxyethyl)thiamine diphosphate + CO2 (R00014, EC 1.2.4.1). Catalysed by pyruvate dehydrogenase E1 component: aceE (ASU2_03105).
(2) 2-(alpha-Hydroxyethyl)thiamine diphosphate + Enzyme N6-(lipoyl)lysine <=> [Dihydrolipoyllysine-residue acetyltransferase] S-acetyldihydrolipoyllysine + Thiamin diphosphate (R03270, EC 1.2.4.1). Catalysed by pyruvate dehydrogenase E1 component: aceE.
(3) [Dihydrolipoyllysine-residue acetyltransferase] S-acetyldihydrolipoyllysine <=> Acetyl-CoA + Enzyme N6-(dihydrolipoyl)lysine. Acetyl-CoA + Enzyme N6-(dihydrolipoyl)lysine <=> CoA + [Dihydrolipoyllysine-residue acetyltransferase] S-acetyldihydrolipoyllysine (R02569, EC 2.3.1.12). Catalysed by pyruvate dehydrogenase E2 component (dihydrolipoyllysine-residue acetyltransferase): aceF (ASU2_03110).
Alternative to steps 1-3: Pyruvate => Acetyl-CoA. Pyruvate + CoA + NAD+ <=> Acetyl-CoA + CO2 + NADH + H+ (R00209, EC 1.2.1.104). Catalysed by pyruvate dehydrogenase E1 component: aceE; dihydrolipoyl dehydrogenase: ASU2_03115; pyruvate dehydrogenase E2 component (dihydrolipoyllysine-residue acetyltransferase): aceF.
(4) Enzyme N6-(dihydrolipoyl)lysine <=> Enzyme N6-(lipoyl)lysine. Reaction R07618 (ASU2_03115), as in step 3 of reaction sequence 1.

Reaction sequence 3 (genes listed for only part of it):
(1) Acetyl-CoA + Oxaloacetate <=> Citrate. Reaction R00351. No gene is listed for this step.
(2) Citrate <=> Isocitrate. Citrate <=> cis-Aconitate + H2O (R01325, EC 4.2.1.3). Catalysed by aconitate hydratase 2 / 2-methylisocitrate dehydratase: ASU2_04170. Then: Isocitrate <=> cis-Aconitate + H2O (R01900, EC 4.2.1.3). Catalysed by aconitate hydratase 2 / 2-methylisocitrate dehydratase: ASU2_04170. Alternatively: Citrate <=> Isocitrate (R01324, EC 4.2.1.3). Catalysed by aconitate hydratase 2 / 2-methylisocitrate dehydratase: ASU2_04170.
(3) Isocitrate => 2-Oxoglutarate. Isocitrate + NADP+ <=> Oxalosuccinate + NADPH + H+ (R01899, EC 1.1.1.42). Catalysed by isocitrate dehydrogenase: ASU2_03665. Then: Oxalosuccinate <=> 2-Oxoglutarate + CO2 (R00268, EC 1.1.1.42). Catalysed by isocitrate dehydrogenase: ASU2_03665. Alternatively: Isocitrate + NADP+ <=> 2-Oxoglutarate + CO2 + NADPH + H+ (R00267, EC 1.1.1.42). Catalysed by isocitrate dehydrogenase: ASU2_03665.
(4) 2-Oxoglutarate + Enzyme N6-(lipoyl)lysine => [Dihydrolipoyllysine-residue succinyltransferase] S-succinyldihydrolipoyllysine. Reaction R00621 (sucA), as in step 1 of reaction sequence 1. Then: Reaction R03316 (sucA), as in step 1 of reaction sequence 1. Alternatively: Reaction R01700 (sucA), as in step 1 of reaction sequence 1.
(5) [Dihydrolipoyllysine-residue succinyltransferase] S-succinyldihydrolipoyllysine <=> Succinyl-CoA + Enzyme N6-(dihydrolipoyl)lysine. Reaction R02570 (ASU2_02975), as in step 2 of reaction sequence 1.
(6) Enzyme N6-(dihydrolipoyl)lysine <=> Enzyme N6-(lipoyl)lysine. Reaction R07618 (ASU2_03115), as in step 3 of reaction sequence 1.
(7) Succinyl-CoA <=> Succinate. Reaction R00405 (ASU2_02960, sucC), as in step 4 of reaction sequence 1.
(8) Succinate <=> Fumarate. Reaction R02164 (ASU2_10245, ASU2_10250, ASU2_10255, ASU2_10260), as in step 5 of reaction sequence 1.
(9) Fumarate <=> (S)-Malate. Reaction R01082 (fumC), as in step 6 of reaction sequence 1.
(10) (S)-Malate => Oxaloacetate. Reaction R00342 (ASU2_00285), as in step 7 of reaction sequence 1. Alternatively: Reaction R00361 (ASU2_08915), as in step 7 of reaction sequence 1.

Further reactions:
Oxaloacetate => Phosphoenolpyruvate. ATP + Oxaloacetate <=> ADP + Phosphoenolpyruvate + CO2 (R00341, EC 4.1.1.49). Catalysed by phosphoenolpyruvate carboxykinase (ATP): ASU2_02955.

This pathway is Citrate cycle (TCA cycle) - Actinobacillus suis H91-0380.
KEGG pathway asi00020
Class: Metabolism > Carbohydrate metabolism

Modules complete in this genome:
Citrate cycle, second carbon oxidation, 2-oxoglutarate => oxaloacetate (M00011)
Gluconeogenesis, oxaloacetate => fructose-6P (M00003)
Pyruvate oxidation, pyruvate => acetyl-CoA (M00307)
